Pathway: Vitamin B6 metabolism - Escherichia coli K-12 BW2952
KEGG pathway ebw00750
Organism: Escherichia coli K-12 BW2952 (Prokaryotes > Bacteria > Enterobacteria > Escherichia)
Projected from a reference pathway through KEGG orthologs, so not all of it need apply to this organism.
Class: Metabolism > Metabolism of cofactors and vitamins

Pyridoxal phosphate biosynthesis, erythrose-4P => pyridoxal-P (module M00124, complete in this genome)
1. D-Erythrose 4-phosphate <=> 4-Phospho-D-erythronate. D-Erythrose 4-phosphate + NAD+ + H2O <=> 4-Phospho-D-erythronate + NADH + H+ (R01825, EC 1.2.1.72). Catalysed by D-erythrose 4-phosphate dehydrogenase: epd (BWG_2650).
2. 4-Phospho-D-erythronate <=> 2-Oxo-3-hydroxy-4-phosphobutanoate. 4-Phospho-D-erythronate + NAD+ <=> 2-Oxo-3-hydroxy-4-phosphobutanoate + NADH + H+ (R04210, EC 1.1.1.290). Catalysed by erythronate-4-phosphate dehydrogenase: pdxB (BWG_2094).
3. 2-Oxo-3-hydroxy-4-phosphobutanoate <=> O-Phospho-4-hydroxy-L-threonine. O-Phospho-4-hydroxy-L-threonine + 2-Oxoglutarate <=> 2-Oxo-3-hydroxy-4-phosphobutanoate + L-Glutamate (R05085, EC 2.6.1.52). Catalysed by phosphoserine aminotransferase: serC (BWG_0759).
4. O-Phospho-4-hydroxy-L-threonine => 2-Amino-3-oxo-4-phosphonooxybutyrate. O-Phospho-4-hydroxy-L-threonine + NAD+ <=> 2-Amino-3-oxo-4-phosphonooxybutyrate + NADH + H+ (R05681, EC 1.1.1.262). Catalysed by 4-hydroxythreonine-4-phosphate dehydrogenase: pdxA (BWG_0050).
5. 2-Amino-3-oxo-4-phosphonooxybutyrate => 3-Amino-2-oxopropyl phosphate. 2-Amino-3-oxo-4-phosphonooxybutyrate <=> 3-Amino-2-oxopropyl phosphate + CO2 (R07406, EC 1.1.1.262). Catalysed by 4-hydroxythreonine-4-phosphate dehydrogenase: pdxA.
6. 3-Amino-2-oxopropyl phosphate => Pyridoxine phosphate. 3-Amino-2-oxopropyl phosphate + 1-Deoxy-D-xylulose 5-phosphate <=> Pyridoxine phosphate + Orthophosphate + 2 H2O (R05838, EC 2.6.99.2). Catalysed by pyridoxine 5-phosphate synthase: pdxJ (BWG_2328).
7. Pyridoxine phosphate => Pyridoxal phosphate. Pyridoxine phosphate + Oxygen <=> Hydrogen peroxide + Pyridoxal phosphate (R00278, EC 1.4.3.5). Catalysed by pyridoxamine 5'-phosphate oxidase: pdxH (BWG_1453).

Further reactions
* O-Phospho-4-hydroxy-L-threonine => 4-Hydroxy-L-threonine. O-Phospho-4-hydroxy-L-threonine + H2O <=> 4-Hydroxy-L-threonine + Orthophosphate (R05086, EC 4.2.3.1). Catalysed by threonine synthase: thrC (BWG_0004).
* Pyridoxine <=> Pyridoxal. Pyridoxine + NADP+ <=> Pyridoxal + NADPH + H+ (R01708, EC 1.1.1.65). Catalysed by pyridoxine 4-dehydrogenase: ydbC (BWG_1233).
* Pyridoxal => Pyridoxal phosphate. ATP + Pyridoxal <=> ADP + Pyridoxal phosphate (R00174, EC 2.7.1.35). Catalysed by pyridoxine kinase: pdxY (BWG_1451), pdxK (BWG_2180).
* Pyridoxine <=> Pyridoxal. Pyridoxine + Oxygen <=> Pyridoxal + Hydrogen peroxide (R01711, EC 1.4.3.5). Catalysed by pyridoxamine 5'-phosphate oxidase: pdxH.
* Pyridoxine => Pyridoxine phosphate. ATP + Pyridoxine <=> ADP + Pyridoxine phosphate (R01909, EC 2.7.1.35). Catalysed by pyridoxine kinase: pdxY, pdxK.
* Pyridoxamine phosphate => Pyridoxal phosphate. Pyridoxamine phosphate + H2O + Oxygen <=> Pyridoxal phosphate + Ammonia + Hydrogen peroxide (R00277, EC 1.4.3.5). Catalysed by pyridoxamine 5'-phosphate oxidase: pdxH.
* Pyridoxamine <=> Pyridoxal. Pyridoxamine + H2O + Oxygen <=> Pyridoxal + Ammonia + Hydrogen peroxide (R01710, EC 1.4.3.5). Catalysed by pyridoxamine 5'-phosphate oxidase: pdxH.
* Pyridoxamine => Pyridoxamine phosphate. ATP + Pyridoxamine <=> ADP + Pyridoxamine phosphate (R02493, EC 2.7.1.35). Catalysed by pyridoxine kinase: pdxY, pdxK.

Modules complete in this genome
* Pyridoxal phosphate biosynthesis, erythrose-4P => pyridoxal-P (M00124)
